Biosynthesis of secondary metabolites - Ruegeria sp. TM1040 (part 1 of 2)
KEGG pathway sit01110
Organism: Ruegeria sp. TM1040 (Prokaryotes > Bacteria > Alphaproteobacteria > Ruegeria)
Genes are placed on KEGG's reference pathway by orthology. The organism may not use every step.
Class: Pathway map

Valine/isoleucine biosynthesis, pyruvate => valine / 2-oxobutanoate => isoleucine (module M00019, complete in this genome)
1. Pyruvate <=> (S)-2-Acetolactate. (S)-2-Acetolactate + CO2 <=> 2 Pyruvate (R00226, EC 2.2.1.6). Catalysed by acetolactate synthase I/II/III large subunit: TM1040_0875, TM1040_1530, TM1040_1932, TM1040_3213; acetolactate synthase I/III small subunit: TM1040_0874.
2. (S)-2-Acetolactate <=> 3-Hydroxy-3-methyl-2-oxobutanoic acid (R05071, EC 1.1.1.86). Catalysed by ketol-acid reductoisomerase: TM1040_2303.
3. 3-Hydroxy-3-methyl-2-oxobutanoic acid <=> (R)-2,3-Dihydroxy-3-methylbutanoate. (R)-2,3-Dihydroxy-3-methylbutanoate + NADP+ <=> 3-Hydroxy-3-methyl-2-oxobutanoic acid + NADPH + H+ (R04440, EC 1.1.1.86). Catalysed by ketol-acid reductoisomerase: TM1040_2303.
Alternative to steps 2-3: (S)-2-Acetolactate => (R)-2,3-Dihydroxy-3-methylbutanoate. (R)-2,3-Dihydroxy-3-methylbutanoate + NADP+ <=> (S)-2-Acetolactate + NADPH + H+ (R04439, EC 1.1.1.86). Catalysed by ketol-acid reductoisomerase: TM1040_2303.
4. (R)-2,3-Dihydroxy-3-methylbutanoate <=> 3-Methyl-2-oxobutanoic acid. (R)-2,3-Dihydroxy-3-methylbutanoate <=> 3-Methyl-2-oxobutanoic acid + H2O (R04441, EC 4.2.1.9). Catalysed by dihydroxy-acid dehydratase: TM1040_2486.
5. 3-Methyl-2-oxobutanoic acid <=> L-Valine. L-Valine + 2-Oxoglutarate <=> 3-Methyl-2-oxobutanoic acid + L-Glutamate (R01214, EC 2.6.1.42). Catalysed by branched-chain amino acid aminotransferase: TM1040_2926, aminotransferase (TM1040_3729).
6. New starting compound: 2-Oxobutanoate <=> (S)-2-Aceto-2-hydroxybutanoate. Pyruvate + 2-Oxobutanoate <=> (S)-2-Aceto-2-hydroxybutanoate + CO2 (R08648, EC 2.2.1.6). Catalysed by acetolactate synthase I/II/III large subunit: TM1040_0875, TM1040_1530, TM1040_1932, TM1040_3213; acetolactate synthase I/III small subunit: TM1040_0874.
7. (S)-2-Aceto-2-hydroxybutanoate <=> (R)-3-Hydroxy-3-methyl-2-oxopentanoate (R05069, EC 1.1.1.86). Catalysed by ketol-acid reductoisomerase: TM1040_2303.
8. (R)-3-Hydroxy-3-methyl-2-oxopentanoate <=> (R)-2,3-Dihydroxy-3-methylpentanoate. (R)-2,3-Dihydroxy-3-methylpentanoate + NADP+ <=> (R)-3-Hydroxy-3-methyl-2-oxopentanoate + NADPH + H+ (R05068, EC 1.1.1.86). Catalysed by ketol-acid reductoisomerase: TM1040_2303.
9. (R)-2,3-Dihydroxy-3-methylpentanoate <=> (S)-3-Methyl-2-oxopentanoic acid. (R)-2,3-Dihydroxy-3-methylpentanoate <=> (S)-3-Methyl-2-oxopentanoic acid + H2O (R05070, EC 4.2.1.9). Catalysed by dihydroxy-acid dehydratase: TM1040_2486.
10. (S)-3-Methyl-2-oxopentanoic acid <=> L-Isoleucine. L-Isoleucine + 2-Oxoglutarate <=> (S)-3-Methyl-2-oxopentanoic acid + L-Glutamate (R02199, EC 2.6.1.42). Catalysed by branched-chain amino acid aminotransferase: TM1040_2926, aminotransferase.

C5 isoprenoid biosynthesis, non-mevalonate pathway (module M00096, complete in this genome)
1. D-Glyceraldehyde 3-phosphate + Pyruvate <=> 1-Deoxy-D-xylulose 5-phosphate. Pyruvate + D-Glyceraldehyde 3-phosphate <=> 1-Deoxy-D-xylulose 5-phosphate + CO2 (R05636, EC 2.2.1.7). Catalysed by 1-deoxy-D-xylulose-5-phosphate synthase: TM1040_2920.
2. 1-Deoxy-D-xylulose 5-phosphate <=> 2-C-Methyl-D-erythritol 4-phosphate. 2-C-Methyl-D-erythritol 4-phosphate + NADP+ <=> 1-Deoxy-D-xylulose 5-phosphate + NADPH + H+ (R05688, EC 1.1.1.267). Catalysed by 1-deoxy-D-xylulose-5-phosphate reductoisomerase: TM1040_1410.
3. 2-C-Methyl-D-erythritol 4-phosphate <=> 4-(Cytidine 5'-diphospho)-2-C-methyl-D-erythritol. 2-C-Methyl-D-erythritol 4-phosphate + CTP <=> 4-(Cytidine 5'-diphospho)-2-C-methyl-D-erythritol + Diphosphate (R05633, EC 2.7.7.60). Catalysed by 2-C-methyl-D-erythritol 4-phosphate cytidylyltransferase / 2-C-methyl-D-erythritol 2,4-cyclodiphosphate synthase: TM1040_1364.
4. 4-(Cytidine 5'-diphospho)-2-C-methyl-D-erythritol <=> 2-Phospho-4-(cytidine 5'-diphospho)-2-C-methyl-D-erythritol. 4-(Cytidine 5'-diphospho)-2-C-methyl-D-erythritol + ATP <=> 2-Phospho-4-(cytidine 5'-diphospho)-2-C-methyl-D-erythritol + ADP (R05634, EC 2.7.1.148). Catalysed by 4-diphosphocytidyl-2-C-methyl-D-erythritol kinase: TM1040_3743.
5. 2-Phospho-4-(cytidine 5'-diphospho)-2-C-methyl-D-erythritol <=> 2-C-Methyl-D-erythritol 2,4-cyclodiphosphate. 2-Phospho-4-(cytidine 5'-diphospho)-2-C-methyl-D-erythritol <=> 2-C-Methyl-D-erythritol 2,4-cyclodiphosphate + CMP (R05637, EC 4.6.1.12). Catalysed by 2-C-methyl-D-erythritol 4-phosphate cytidylyltransferase / 2-C-methyl-D-erythritol 2,4-cyclodiphosphate synthase: TM1040_1364.
6. 2-C-Methyl-D-erythritol 2,4-cyclodiphosphate <=> 1-Hydroxy-2-methyl-2-butenyl 4-diphosphate. 2-C-Methyl-D-erythritol 2,4-cyclodiphosphate + 2 Reduced ferredoxin <=> 1-Hydroxy-2-methyl-2-butenyl 4-diphosphate + H2O + 2 Oxidized ferredoxin (R08689, EC 1.17.7.1). Catalysed by (E)-4-hydroxy-3-methylbut-2-enyl-diphosphate synthase: TM1040_0862. Alternatively: 1-Hydroxy-2-methyl-2-butenyl 4-diphosphate + H2O + Oxidized flavodoxin <=> 2-C-Methyl-D-erythritol 2,4-cyclodiphosphate + Reduced flavodoxin (R10859, EC 1.17.7.3). Catalysed by (E)-4-hydroxy-3-methylbut-2-enyl-diphosphate synthase: TM1040_0862.
7. 1-Hydroxy-2-methyl-2-butenyl 4-diphosphate <=> Isopentenyl diphosphate. 1-Hydroxy-2-methyl-2-butenyl 4-diphosphate + 2 Reduced ferredoxin + 2 H+ <=> Isopentenyl diphosphate + 2 Oxidized ferredoxin + H2O (R05884, EC 1.17.7.4). Catalysed by 4-hydroxy-3-methylbut-2-en-1-yl diphosphate reductase: TM1040_2569.
8. Isopentenyl diphosphate <=> Dimethylallyl diphosphate (R01123, EC 5.3.3.2). Catalysed by isopentenyl-diphosphate Delta-isomerase: TM1040_3442.

Shikimate pathway, phosphoenolpyruvate + erythrose-4P => chorismate (module M00022, complete in this genome)
1. Phosphoenolpyruvate + D-Erythrose 4-phosphate <=> 2-Dehydro-3-deoxy-D-arabino-heptonate 7-phosphate. Phosphoenolpyruvate + D-Erythrose 4-phosphate + H2O <=> 2-Dehydro-3-deoxy-D-arabino-heptonate 7-phosphate + Orthophosphate (R01826, EC 2.5.1.54). Catalysed by 3-deoxy-7-phosphoheptulonate synthase: TM1040_0286, TM1040_1269.
2. 2-Dehydro-3-deoxy-D-arabino-heptonate 7-phosphate <=> 3-Dehydroquinate. 2-Dehydro-3-deoxy-D-arabino-heptonate 7-phosphate <=> 3-Dehydroquinate + Orthophosphate (R03083, EC 4.2.3.4). Catalysed by 3-dehydroquinate synthase: TM1040_1432.
3. 3-Dehydroquinate <=> 3-Dehydroshikimate. 3-Dehydroquinate <=> 3-Dehydroshikimate + H2O (R03084, EC 4.2.1.10). Catalysed by 3-dehydroquinate dehydratase II: aroQ (TM1040_0337).
4. 3-Dehydroshikimate <=> Shikimate. Shikimate + NADP+ <=> 3-Dehydroshikimate + NADPH + H+ (R02413, EC 1.1.1.25). Catalysed by shikimate dehydrogenase: aroE (TM1040_2860).
5. Shikimate <=> Shikimate 3-phosphate. ATP + Shikimate <=> ADP + Shikimate 3-phosphate (R02412, EC 2.7.1.71). Catalysed by shikimate kinase: aroK (TM1040_1431).
6. Shikimate 3-phosphate <=> 5-O-(1-Carboxyvinyl)-3-phosphoshikimate. Phosphoenolpyruvate + Shikimate 3-phosphate <=> Orthophosphate + 5-O-(1-Carboxyvinyl)-3-phosphoshikimate (R03460, EC 2.5.1.19). Catalysed by 3-phosphoshikimate 1-carboxyvinyltransferase: aroA (TM1040_0199).
7. 5-O-(1-Carboxyvinyl)-3-phosphoshikimate <=> Chorismate. 5-O-(1-Carboxyvinyl)-3-phosphoshikimate <=> Chorismate + Orthophosphate (R01714, EC 4.2.3.5). Catalysed by chorismate synthase: aroC (TM1040_2819).

Tryptophan biosynthesis, chorismate => tryptophan (module M00023, complete in this genome)
1. Chorismate <=> Anthranilate. Chorismate + Ammonia <=> Anthranilate + Pyruvate + H2O (R00985, EC 4.1.3.27). Catalysed by anthranilate synthase component I: TM1040_1143; anthranilate synthase component II: TM1040_1141. Alternatively: Chorismate + L-Glutamine <=> Anthranilate + Pyruvate + L-Glutamate (R00986, EC 4.1.3.27). Catalysed by anthranilate synthase component I: TM1040_1143; anthranilate synthase component II: TM1040_1141.
2. Anthranilate <=> N-(5-Phospho-D-ribosyl)anthranilate. N-(5-Phospho-D-ribosyl)anthranilate + Diphosphate <=> Anthranilate + 5-Phospho-alpha-D-ribose 1-diphosphate (R01073, EC 2.4.2.18). Catalysed by anthranilate phosphoribosyltransferase: TM1040_1140.
3. N-(5-Phospho-D-ribosyl)anthranilate <=> 1-(2-Carboxyphenylamino)-1-deoxy-D-ribulose 5-phosphate (R03509, EC 5.3.1.24). Catalysed by phosphoribosylanthranilate isomerase: TM1040_0204.
4. 1-(2-Carboxyphenylamino)-1-deoxy-D-ribulose 5-phosphate <=> Indoleglycerol phosphate. 1-(2-Carboxyphenylamino)-1-deoxy-D-ribulose 5-phosphate <=> Indoleglycerol phosphate + CO2 + H2O (R03508, EC 4.1.1.48). Catalysed by indole-3-glycerol phosphate synthase: TM1040_1138.
5. Indoleglycerol phosphate <=> L-Tryptophan. L-Serine + Indoleglycerol phosphate <=> L-Tryptophan + D-Glyceraldehyde 3-phosphate + H2O (R02722, EC 4.2.1.20). Catalysed by tryptophan synthase alpha chain: TM1040_0222; tryptophan synthase beta chain: TM1040_0206.

Leucine biosynthesis, 2-oxoisovalerate => 2-oxoisocaproate (module M00432, complete in this genome)
1. 3-Methyl-2-oxobutanoic acid + Acetyl-CoA <=> alpha-Isopropylmalate. alpha-Isopropylmalate + CoA <=> Acetyl-CoA + 3-Methyl-2-oxobutanoic acid + H2O (R01213, EC 2.3.3.13). Catalysed by 2-isopropylmalate synthase: TM1040_1154, TM1040_2282.
2. alpha-Isopropylmalate <=> (2R,3S)-3-Isopropylmalate. alpha-Isopropylmalate <=> 2-Isopropylmaleate + H2O (R03968, EC 4.2.1.33). Catalysed by 3-isopropylmalate/(R)-2-methylmalate dehydratase large subunit: TM1040_2508; 3-isopropylmalate/(R)-2-methylmalate dehydratase small subunit: TM1040_2509. Then: (2R,3S)-3-Isopropylmalate <=> 2-Isopropylmaleate + H2O (R04001, EC 4.2.1.33). Catalysed by 3-isopropylmalate/(R)-2-methylmalate dehydratase large subunit: TM1040_2508; 3-isopropylmalate/(R)-2-methylmalate dehydratase small subunit: TM1040_2509.
3. (2R,3S)-3-Isopropylmalate => 4-Methyl-2-oxopentanoate. (2R,3S)-3-Isopropylmalate + NAD+ <=> (2S)-2-Isopropyl-3-oxosuccinate + NADH + H+ (R04426, EC 1.1.1.85). Catalysed by 3-isopropylmalate dehydrogenase: TM1040_3762. Then: 4-Methyl-2-oxopentanoate + CO2 <=> (2S)-2-Isopropyl-3-oxosuccinate (R01652). Non-enzymatic.

dTDP-L-Rha biosynthesis, Glc-1P => dTDP-L-Rha (module M00793, complete in this genome)
1. D-Glucose 1-phosphate <=> dTDP-glucose. dTTP + D-Glucose 1-phosphate <=> Diphosphate + dTDP-glucose (R02328, EC 2.7.7.24). Catalysed by glucose-1-phosphate thymidylyltransferase: TM1040_3859.
2. dTDP-glucose <=> dTDP-4-oxo-6-deoxy-D-glucose. dTDP-glucose <=> dTDP-4-oxo-6-deoxy-D-glucose + H2O (R06513, EC 4.2.1.46). Catalysed by dTDP-glucose 4,6-dehydratase: TM1040_3861.
3. dTDP-4-oxo-6-deoxy-D-glucose <=> dTDP-4-dehydro-beta-L-rhamnose (R06514, EC 5.1.3.13). Catalysed by dTDP-4-dehydrorhamnose 3,5-epimerase: TM1040_3863.
4. dTDP-4-dehydro-beta-L-rhamnose <=> dTDP-L-rhamnose. dTDP-L-rhamnose + NADP+ <=> dTDP-4-dehydro-beta-L-rhamnose + NADPH + H+ (R02777, EC 1.1.1.133). Catalysed by dTDP-4-dehydrorhamnose reductase: TM1040_3860.

Cysteine biosynthesis, serine => cysteine (module M00021, complete in this genome)
1. L-Serine <=> O-Acetyl-L-serine. L-Serine + Acetyl-CoA <=> O-Acetyl-L-serine + CoA (R00586, EC 2.3.1.30). Catalysed by serine O-acetyltransferase: TM1040_0510, TM1040_1075.
2. O-Acetyl-L-serine + Hydrogen sulfide <=> L-Cysteine. O-Acetyl-L-serine + Hydrogen sulfide <=> L-Cysteine + Acetate (R00897, EC 2.5.1.47). Catalysed by cysteine synthase: cysK (TM1040_1439).

C10-C20 isoprenoid biosynthesis, bacteria (module M00364, complete in this genome)
1. Dimethylallyl diphosphate + Isopentenyl diphosphate <=> Geranyl diphosphate. Dimethylallyl diphosphate + Isopentenyl diphosphate <=> Diphosphate + Geranyl diphosphate (R01658, EC 2.5.1.1). Catalysed by farnesyl diphosphate synthase: TM1040_2921.
2. Geranyl diphosphate + Isopentenyl diphosphate <=> trans,trans-Farnesyl diphosphate. Geranyl diphosphate + Isopentenyl diphosphate <=> Diphosphate + trans,trans-Farnesyl diphosphate (R02003, EC 2.5.1.10). Catalysed by farnesyl diphosphate synthase: TM1040_2921.
3. trans,trans-Farnesyl diphosphate + Isopentenyl diphosphate <=> Geranylgeranyl diphosphate. Reaction R02061. No gene is listed for this step.

Histidine biosynthesis, PRPP => histidine (module M00026, partly present)
1. 5-Phospho-alpha-D-ribose 1-diphosphate <=> 1-(5-Phospho-D-ribosyl)-ATP. 1-(5-Phospho-D-ribosyl)-ATP + Diphosphate <=> ATP + 5-Phospho-alpha-D-ribose 1-diphosphate (R01071, EC 2.4.2.17). Catalysed by ATP phosphoribosyltransferase: TM1040_0505; ATP phosphoribosyltransferase regulatory subunit: TM1040_0504.
2. 1-(5-Phospho-D-ribosyl)-ATP <=> Phosphoribosyl-AMP. 1-(5-Phospho-D-ribosyl)-ATP + H2O <=> Phosphoribosyl-AMP + Diphosphate (R04035, EC 3.6.1.31). Catalysed by phosphoribosyl-ATP pyrophosphohydrolase: TM1040_2042.
3. Phosphoribosyl-AMP <=> 5-(5-Phospho-D-ribosylaminoformimino)-1-(5-phosphoribosyl)-imidazole-4-carboxamide. Phosphoribosyl-AMP + H2O <=> 5-(5-Phospho-D-ribosylaminoformimino)-1-(5-phosphoribosyl)-imidazole-4-carboxamide (R04037, EC 3.5.4.19). Catalysed by phosphoribosyl-AMP cyclohydrolase: TM1040_1394.
4. 5-(5-Phospho-D-ribosylaminoformimino)-1-(5-phosphoribosyl)-imidazole-4-carboxamide <=> N-(5'-Phospho-D-1'-ribulosylformimino)-5-amino-1-(5''-phospho-D-ribosyl)-4-imidazolecarboxamide (R04640, EC 5.3.1.16). Catalysed by phosphoribosylformimino-5-aminoimidazole carboxamide ribotide isomerase: TM1040_1053, TM1040_2039.
5. N-(5'-Phospho-D-1'-ribulosylformimino)-5-amino-1-(5''-phospho-D-ribosyl)-4-imidazolecarboxamide <=> D-erythro-1-(Imidazol-4-yl)glycerol 3-phosphate. N-(5'-Phospho-D-1'-ribulosylformimino)-5-amino-1-(5''-phospho-D-ribosyl)-4-imidazolecarboxamide + L-Glutamine <=> D-erythro-1-(Imidazol-4-yl)glycerol 3-phosphate + 1-(5'-Phosphoribosyl)-5-amino-4-imidazolecarboxamide + L-Glutamate (R04558, EC 4.3.2.10). Catalysed by imidazole glycerol-phosphate synthase subunit HisF: TM1040_2041; imidazole glycerol-phosphate synthase subunit HisH: TM1040_2034.
6. D-erythro-1-(Imidazol-4-yl)glycerol 3-phosphate <=> 3-(Imidazol-4-yl)-2-oxopropyl phosphate. D-erythro-1-(Imidazol-4-yl)glycerol 3-phosphate <=> 3-(Imidazol-4-yl)-2-oxopropyl phosphate + H2O (R03457, EC 4.2.1.19). Catalysed by imidazoleglycerol-phosphate dehydratase: TM1040_2033.
7. 3-(Imidazol-4-yl)-2-oxopropyl phosphate <=> L-Histidinol phosphate. L-Histidinol phosphate + 2-Oxoglutarate <=> 3-(Imidazol-4-yl)-2-oxopropyl phosphate + L-Glutamate (R03243, EC 2.6.1.9). Catalysed by histidinol-phosphate aminotransferase: TM1040_1981, TM1040_2101.
8. L-Histidinol phosphate <=> L-Histidinol. Reaction R03013. No gene is listed for this step.
9. L-Histidinol <=> L-Histidinal. L-Histidinol + NAD+ <=> L-Histidinal + NADH + H+ (R03012, EC 1.1.1.23). Catalysed by histidinol dehydrogenase: TM1040_3563.
10. L-Histidinal <=> L-Histidine. L-Histidinal + H2O + NAD+ <=> L-Histidine + NADH + H+ (R01163, EC 1.1.1.23). Catalysed by histidinol dehydrogenase: TM1040_3563.

Riboflavin biosynthesis, plants and bacteria, GTP => riboflavin/FMN/FAD (module M00125, partly present)
1. GTP <=> 2,5-Diamino-6-(5-phospho-D-ribosylamino)pyrimidin-4(3H)-one. GTP + 4 H2O <=> Formate + 2,5-Diamino-6-(5-phospho-D-ribosylamino)pyrimidin-4(3H)-one + 2 Orthophosphate (R00425, EC 3.5.4.25). Catalysed by GTP cyclohydrolase II: ribBA (TM1040_0050); 3,4-dihydroxy 2-butanone 4-phosphate synthase / GTP cyclohydrolase II: TM1040_2129.
2. 2,5-Diamino-6-(5-phospho-D-ribosylamino)pyrimidin-4(3H)-one <=> 5-Amino-6-(5'-phosphoribosylamino)uracil. 2,5-Diamino-6-(5-phospho-D-ribosylamino)pyrimidin-4(3H)-one + H2O <=> 5-Amino-6-(5'-phosphoribosylamino)uracil + Ammonia (R03459, EC 3.5.4.26). Catalysed by diaminohydroxyphosphoribosylaminopyrimidine deaminase / 5-amino-6-(5-phosphoribosylamino)uracil reductase: TM1040_2135.
3. 5-Amino-6-(5'-phosphoribosylamino)uracil <=> 5-Amino-6-(5'-phospho-D-ribitylamino)uracil. 5-Amino-6-(5'-phospho-D-ribitylamino)uracil + NADP+ <=> 5-Amino-6-(5'-phosphoribosylamino)uracil + NADPH + H+ (R03458, EC 1.1.1.193). Catalysed by diaminohydroxyphosphoribosylaminopyrimidine deaminase / 5-amino-6-(5-phosphoribosylamino)uracil reductase: TM1040_2135.
4. 5-Amino-6-(5'-phospho-D-ribitylamino)uracil <=> 5-Amino-6-(1-D-ribitylamino)uracil. Reaction R07280. No gene is listed for this step.
5. New starting compound: D-Ribulose 5-phosphate <=> L-3,4-Dihydroxybutan-2-one 4-phosphate. D-Ribulose 5-phosphate <=> L-3,4-Dihydroxybutan-2-one 4-phosphate + Formate (R07281, EC 4.1.99.12). Catalysed by 3,4-dihydroxy 2-butanone 4-phosphate synthase / GTP cyclohydrolase II: TM1040_2129.
6. 5-Amino-6-(1-D-ribitylamino)uracil + L-3,4-Dihydroxybutan-2-one 4-phosphate <=> 6,7-Dimethyl-8-(D-ribityl)lumazine. 5-Amino-6-(1-D-ribitylamino)uracil + L-3,4-Dihydroxybutan-2-one 4-phosphate <=> 6,7-Dimethyl-8-(D-ribityl)lumazine + 2 H2O + Orthophosphate (R04457, EC 2.5.1.78). Catalysed by 6,7-dimethyl-8-ribityllumazine synthase: TM1040_2128, TM1040_3310.
7. 6,7-Dimethyl-8-(D-ribityl)lumazine <=> Riboflavin. 2 6,7-Dimethyl-8-(D-ribityl)lumazine <=> Riboflavin + 5-Amino-6-(1-D-ribitylamino)uracil (R00066, EC 2.5.1.9). Catalysed by riboflavin synthase: TM1040_2131.
8. Riboflavin <=> FMN. ATP + Riboflavin <=> ADP + FMN (R00549, EC 2.7.1.26). Catalysed by riboflavin kinase / FMN adenylyltransferase: TM1040_2071.
9. FMN <=> FAD. ATP + FMN <=> Diphosphate + FAD (R00161, EC 2.7.7.2). Catalysed by riboflavin kinase / FMN adenylyltransferase: TM1040_2071.

Heme biosynthesis, plants and bacteria, glutamate => heme (module M00121, partly present)
1. L-Glutamate <=> L-Glutamyl-tRNA(Glu). tRNA(Glu) + L-Glutamate + ATP <=> L-Glutamyl-tRNA(Glu) + Diphosphate + AMP (R05578, EC 6.1.1.17). Catalysed by glutamyl-tRNA synthetase: gltX2 (TM1040_1133), TM1040_2275.
2. L-Glutamyl-tRNA(Glu) <=> (S)-4-Amino-5-oxopentanoate. Reaction R04109. No gene is listed for this step.
3. (S)-4-Amino-5-oxopentanoate <=> 5-Aminolevulinate. Reaction R02272. No gene is listed for this step.
4. 5-Aminolevulinate <=> Porphobilinogen. 2 5-Aminolevulinate <=> Porphobilinogen + 2 H2O (R00036, EC 4.2.1.24). Catalysed by porphobilinogen synthase: TM1040_1351.
5. Porphobilinogen <=> Hydroxymethylbilane. 4 Porphobilinogen + H2O <=> Hydroxymethylbilane + 4 Ammonia (R00084, EC 2.5.1.61). Catalysed by hydroxymethylbilane synthase: TM1040_2529.
6. Hydroxymethylbilane <=> Uroporphyrinogen III. Hydroxymethylbilane <=> Uroporphyrinogen III + H2O (R03165, EC 4.2.1.75). Catalysed by uroporphyrinogen-III synthase: TM1040_2828.
7. Uroporphyrinogen III <=> Coproporphyrinogen III. Uroporphyrinogen III <=> Coproporphyrinogen III + 4 CO2 (R03197, EC 4.1.1.37). Catalysed by uroporphyrinogen decarboxylase: TM1040_2528.
8. Coproporphyrinogen III <=> Protoporphyrinogen IX. Coproporphyrinogen III + Oxygen <=> Protoporphyrinogen IX + 2 CO2 + 2 H2O (R03220, EC 1.3.3.3). Catalysed by coproporphyrinogen III oxidase: TM1040_2531. Alternatively: Coproporphyrinogen III + 2 S-Adenosyl-L-methionine <=> Protoporphyrinogen IX + 2 CO2 + 2 L-Methionine + 2 5'-Deoxyadenosine (R06895, EC 1.3.98.3). Catalysed by oxygen-independent coproporphyrinogen III oxidase: hemN (TM1040_2548).
9. Protoporphyrinogen IX => Protoporphyrin. Protoporphyrinogen IX + 3 Acceptor <=> Protoporphyrin + 3 Reduced acceptor (R12605, EC 1.3.99.-). Catalysed by protoporphyrinogen IX oxidase: TM1040_2862.
10. Protoporphyrin <=> Heme. Protoporphyrin + Fe2+ <=> Heme + 2 H+ (R00310, EC 4.98.1.1). Catalysed by protoporphyrin/coproporphyrin ferrochelatase: TM1040_2900.

Lysine biosynthesis, DAP aminotransferase pathway, aspartate => lysine (module M00527, partly present)
1. L-Aspartate <=> 4-Phospho-L-aspartate. ATP + L-Aspartate <=> ADP + 4-Phospho-L-aspartate (R00480, EC 2.7.2.4). Catalysed by aspartate kinase: TM1040_0554, TM1040_1934.
2. 4-Phospho-L-aspartate <=> L-Aspartate 4-semialdehyde. L-Aspartate 4-semialdehyde + Orthophosphate + NADP+ <=> 4-Phospho-L-aspartate + NADPH + H+ (R02291, EC 1.2.1.11). Catalysed by aspartate-semialdehyde dehydrogenase: TM1040_3459.
3. L-Aspartate 4-semialdehyde <=> (2S,4S)-4-Hydroxy-2,3,4,5-tetrahydrodipicolinate. L-Aspartate 4-semialdehyde + Pyruvate <=> (2S,4S)-4-Hydroxy-2,3,4,5-tetrahydrodipicolinate + H2O (R10147, EC 4.3.3.7). Catalysed by 4-hydroxy-tetrahydrodipicolinate synthase: TM1040_0150, TM1040_1594.
4. (2S,4S)-4-Hydroxy-2,3,4,5-tetrahydrodipicolinate <=> 2,3,4,5-Tetrahydrodipicolinate. 2,3,4,5-Tetrahydrodipicolinate + NAD+ + H2O <=> (2S,4S)-4-Hydroxy-2,3,4,5-tetrahydrodipicolinate + NADH + H+ (R04198, EC 1.17.1.8). Catalysed by 4-hydroxy-tetrahydrodipicolinate reductase: TM1040_0087. Alternatively: 2,3,4,5-Tetrahydrodipicolinate + NADP+ + H2O <=> (2S,4S)-4-Hydroxy-2,3,4,5-tetrahydrodipicolinate + NADPH + H+ (R04199, EC 1.17.1.8). Catalysed by 4-hydroxy-tetrahydrodipicolinate reductase: TM1040_0087.
5. 2,3,4,5-Tetrahydrodipicolinate <=> LL-2,6-Diaminoheptanedioate. Reaction R07613. No gene is listed for this step.
6. LL-2,6-Diaminoheptanedioate <=> meso-2,6-Diaminoheptanedioate (R02735, EC 5.1.1.7). Catalysed by diaminopimelate epimerase: TM1040_2809.
7. meso-2,6-Diaminoheptanedioate <=> L-Lysine. meso-2,6-Diaminoheptanedioate <=> L-Lysine + CO2 (R00451, EC 4.1.1.20). Catalysed by diaminopimelate decarboxylase: TM1040_3495.

Glyoxylate cycle (module M00012, partly present)
1. Acetyl-CoA + Oxaloacetate <=> Citrate. Citrate + CoA <=> Acetyl-CoA + H2O + Oxaloacetate (R00351, EC 2.3.3.1). Catalysed by citrate synthase: gltA (TM1040_1132).
2. Citrate <=> cis-Aconitate. Citrate <=> cis-Aconitate + H2O (R01325, EC 4.2.1.3). Catalysed by aconitate hydratase 2 / 2-methylisocitrate dehydratase: TM1040_1026; aconitate hydratase A / 2-methylisocitrate dehydratase: TM1040_1006.
3. cis-Aconitate <=> Isocitrate. Isocitrate <=> cis-Aconitate + H2O (R01900, EC 4.2.1.3). Catalysed by aconitate hydratase 2 / 2-methylisocitrate dehydratase: TM1040_1026; aconitate hydratase A / 2-methylisocitrate dehydratase: TM1040_1006.
4. Isocitrate <=> Glyoxylate. Reaction R00479. No gene is listed for this step.
5. Acetyl-CoA + Glyoxylate <=> (S)-Malate. (S)-Malate + CoA <=> Acetyl-CoA + H2O + Glyoxylate (R00472, EC 2.3.3.9). Catalysed by malate synthase: TM1040_0711.
6. (S)-Malate <=> Oxaloacetate. (S)-Malate + NAD+ <=> Oxaloacetate + NADH + H+ (R00342, EC 1.1.1.37). Catalysed by malate dehydrogenase: TM1040_3517.

Ubiquinone biosynthesis, prokaryotes, chorismate (+ polyprenyl-PP) => ubiquinol (module M00117, partly present)
1. Chorismate <=> 4-Hydroxybenzoate. Reaction R01302. No gene is listed for this step.
2. 4-Hydroxybenzoate + all-trans-Polyprenyl diphosphate <=> 4-Hydroxy-3-polyprenylbenzoate. all-trans-Polyprenyl diphosphate + 4-Hydroxybenzoate <=> 4-Hydroxy-3-polyprenylbenzoate + Diphosphate (R05000, EC 2.5.1.39). Catalysed by 4-hydroxybenzoate polyprenyltransferase: TM1040_3080.
3. 4-Hydroxy-3-polyprenylbenzoate <=> 2-Polyprenylphenol. Reaction R04985. No gene is listed for this step.
4. 2-Polyprenylphenol <=> 2-Polyprenyl-6-hydroxyphenol. Reaction R08768. No gene is listed for this step.
5. 2-Polyprenyl-6-hydroxyphenol <=> 2-Polyprenyl-6-methoxyphenol. 2-Polyprenyl-6-hydroxyphenol + S-Adenosyl-L-methionine <=> 2-Polyprenyl-6-methoxyphenol + S-Adenosyl-L-homocysteine (R08769, EC 2.1.1.222). Catalysed by 2-polyprenyl-6-hydroxyphenyl methylase / 3-demethylubiquinone-9 3-methyltransferase: TM1040_2906.
6. 2-Polyprenyl-6-methoxyphenol <=> 2-Methoxy-6-all-trans-polyprenyl-1,4-benzoquinol. 2-Polyprenyl-6-methoxyphenol + Oxygen <=> 2-Methoxy-6-all-trans-polyprenyl-1,4-benzoquinol + H2O (R12658, EC 1.14.13.-). Catalysed by 2-octaprenyl-6-methoxyphenol hydroxylase: TM1040_0057, TM1040_2299.
7. 2-Methoxy-6-all-trans-polyprenyl-1,4-benzoquinol <=> 5-Methoxy-2-methyl-3-(all-trans-polyprenyl)benzene-1,4-diol. S-Adenosyl-L-methionine + 2-Methoxy-6-all-trans-polyprenyl-1,4-benzoquinol <=> S-Adenosyl-L-homocysteine + 5-Methoxy-2-methyl-3-(all-trans-polyprenyl)benzene-1,4-diol (R09737, EC 2.1.1.201). Catalysed by demethylmenaquinone methyltransferase / 2-methoxy-6-polyprenyl-1,4-benzoquinol methylase: TM1040_3028.
8. 5-Methoxy-2-methyl-3-(all-trans-polyprenyl)benzene-1,4-diol <=> 3-Demethylubiquinol. Reaction R12067. No gene is listed for this step.
9. 3-Demethylubiquinol <=> Ubiquinol. S-Adenosyl-L-methionine + 3-Demethylubiquinol <=> S-Adenosyl-L-homocysteine + Ubiquinol (R12657, EC 2.1.1.64). Catalysed by 2-polyprenyl-6-hydroxyphenyl methylase / 3-demethylubiquinone-9 3-methyltransferase: TM1040_2906.

Threonine biosynthesis, aspartate => homoserine => threonine (module M00018, partly present)
1. L-Aspartate <=> 4-Phospho-L-aspartate. Reaction R00480 (TM1040_0554, TM1040_1934), as in step 1 of module M00527.
2. 4-Phospho-L-aspartate <=> L-Aspartate 4-semialdehyde. Reaction R02291 (TM1040_3459), as in step 2 of module M00527.
3. L-Aspartate 4-semialdehyde <=> L-Homoserine. L-Homoserine + NAD+ <=> L-Aspartate 4-semialdehyde + NADH + H+ (R01773, EC 1.1.1.3). Catalysed by homoserine dehydrogenase: TM1040_2164. Alternatively: L-Homoserine + NADP+ <=> L-Aspartate 4-semialdehyde + NADPH + H+ (R01775, EC 1.1.1.3). Catalysed by homoserine dehydrogenase: TM1040_2164.
4. L-Homoserine <=> O-Phospho-L-homoserine. Reaction R01771. No gene is listed for this step.
5. O-Phospho-L-homoserine <=> L-Threonine. O-Phospho-L-homoserine + H2O <=> L-Threonine + Orthophosphate (R01466, EC 4.2.3.1). Catalysed by threonine synthase: TM1040_2330.

Ornithine-ammonia cycle (module M00978, partly present)
1. Ammonia <=> L-Glutamine. ATP + L-Glutamate + Ammonia <=> ADP + Orthophosphate + L-Glutamine (R00253, EC 6.3.1.2). Catalysed by glutamine synthetase: TM1040_1022, TM1040_1836, TM1040_1838, TM1040_2783, TM1040_3720.
2. L-Glutamine <=> Carbamoyl phosphate. 2 ATP + L-Glutamine + HCO3- + H2O <=> 2 ADP + Orthophosphate + L-Glutamate + Carbamoyl phosphate (R00575, EC 6.3.5.5). Catalysed by carbamoyl-phosphate synthase large subunit: TM1040_0632; carbamoyl-phosphate synthase small subunit: TM1040_2294.
3. Carbamoyl phosphate <=> L-Citrulline. Carbamoyl phosphate + L-Ornithine <=> Orthophosphate + L-Citrulline (R01398, EC 2.1.3.3). Catalysed by ornithine carbamoyltransferase: TM1040_0666.
4. L-Citrulline <=> N-(L-Arginino)succinate. ATP + L-Citrulline + L-Aspartate <=> AMP + Diphosphate + N-(L-Arginino)succinate (R01954, EC 6.3.4.5). Catalysed by argininosuccinate synthase: TM1040_2883.
5. N-(L-Arginino)succinate <=> L-Arginine. N-(L-Arginino)succinate <=> Fumarate + L-Arginine (R01086, EC 4.3.2.1). Catalysed by argininosuccinate lyase: TM1040_3732.
6. L-Arginine <=> CO2 + Ammonia. Reaction R13308. No gene is listed for this step.

Phenylalanine biosynthesis, chorismate => phenylpyruvate => phenylalanine (module M00024, partly present)
1. Chorismate <=> Prephenate (R01715, EC 5.4.99.5). Catalysed by chorismate mutase: TM1040_2606.
2. Prephenate <=> Phenylpyruvate. Prephenate <=> Phenylpyruvate + H2O + CO2 (R01373, EC 4.2.1.51). Catalysed by prephenate dehydratase: TM1040_2554.
3. Phenylpyruvate <=> L-Phenylalanine. L-Phenylalanine + 2-Oxoglutarate <=> Phenylpyruvate + L-Glutamate (R00694, EC 2.6.1.1, 2.6.1.9). Catalysed by aspartate aminotransferase: TM1040_1734; aspartate aminotransferase: TM1040_2635; histidinol-phosphate aminotransferase: TM1040_1981, TM1040_2101.

Pantothenate biosynthesis, valine/L-aspartate => pantothenate (module M00119, partly present)
1. L-Valine <=> 3-Methyl-2-oxobutanoic acid. Reaction R01214 (TM1040_2926, aminotransferase), as in step 5 of module M00019.
2. 3-Methyl-2-oxobutanoic acid <=> 2-Dehydropantoate. 5,10-Methylenetetrahydrofolate + 3-Methyl-2-oxobutanoic acid + H2O <=> Tetrahydrofolate + 2-Dehydropantoate (R01226, EC 2.1.2.11). Catalysed by 3-methyl-2-oxobutanoate hydroxymethyltransferase: TM1040_3438.
3. 2-Dehydropantoate <=> (R)-Pantoate. Reaction R02472. No gene is listed for this step.
4. New starting compound: L-Aspartate <=> beta-Alanine. Reaction R00489. No gene is listed for this step.
5. (R)-Pantoate + beta-Alanine <=> Pantothenate. ATP + (R)-Pantoate + beta-Alanine <=> AMP + Diphosphate + Pantothenate (R02473, EC 6.3.2.1). Catalysed by pantoate--beta-alanine ligase: TM1040_3439.

Further reactions
3-Oxo-OPC8-CoA <=> OPC6-CoA. OPC6-CoA + Acetyl-CoA <=> CoA + 3-Oxo-OPC8-CoA (R07891, EC 2.3.1.16). Catalysed by acetyl-CoA acyltransferase: TM1040_0361.
3-Oxo-OPC6-CoA <=> OPC4-CoA. OPC4-CoA + Acetyl-CoA <=> CoA + 3-Oxo-OPC6-CoA (R07895, EC 2.3.1.16). Catalysed by acetyl-CoA acyltransferase: TM1040_0361.
3-Oxo-OPC4-CoA <=> (+)-7-Isojasmonic acid CoA. (+)-7-Isojasmonic acid CoA + Acetyl-CoA <=> CoA + 3-Oxo-OPC4-CoA (R07899, EC 2.3.1.16). Catalysed by acetyl-CoA acyltransferase: TM1040_0361.
Geranylgeranyl diphosphate <=> Prephytoene diphosphate. 2 Geranylgeranyl diphosphate <=> Diphosphate + Prephytoene diphosphate (R02065, EC 2.5.1.32). Catalysed by 15-cis-phytoene synthase: TM1040_1155.
Prephytoene diphosphate <=> 15-cis-Phytoene. Prephytoene diphosphate <=> Diphosphate + 15-cis-Phytoene (R04218, EC 2.5.1.32). Catalysed by 15-cis-phytoene synthase: TM1040_1155.
Acetyl-CoA <=> Acetoacetyl-CoA. 2 Acetyl-CoA <=> CoA + Acetoacetyl-CoA (R00238, EC 2.3.1.16, 2.3.1.9). Catalysed by acetyl-CoA C-acetyltransferase: TM1040_0067, TM1040_0361, TM1040_1561, TM1040_2790, TM1040_3026, TM1040_3272, TM1040_3735.
5-Methylphenazine-1-carboxylate <=> Pyocyanine. 5-Methylphenazine-1-carboxylate + NADH + Oxygen <=> Pyocyanine + NAD+ + CO2 + H2O (R11346, EC 1.14.13.218). Catalysed by 5-methylphenazine-1-carboxylate 1-monooxygenase: TM1040_3441.
2-Phosphoglycolate <=> Glycolate. 2-Phosphoglycolate + H2O <=> Glycolate + Orthophosphate (R01334, EC 3.1.3.18). Catalysed by phosphoglycolate phosphatase: TM1040_0292, TM1040_0729, TM1040_2172.
Glycolate + Oxygen <=> Glyoxylate + Hydrogen peroxide (R00475, EC 1.1.3.15). Catalysed by glycolate dehydrogenase FAD-linked subunit: TM1040_2502; glycolate dehydrogenase FAD-binding subunit: TM1040_2501; glycolate dehydrogenase iron-sulfur subunit: TM1040_2500.
Glyoxylate + L-Glutamate <=> 2-Oxoglutarate + Glycine. Glycine + 2-Oxoglutarate <=> Glyoxylate + L-Glutamate (R00372, EC 2.6.1.44). Catalysed by alanine-glyoxylate transaminase / serine-glyoxylate transaminase / serine-pyruvate transaminase: TM1040_1983, TM1040_2699.
Glycine <=> L-Serine. 5,10-Methylenetetrahydrofolate + Glycine + H2O <=> Tetrahydrofolate + L-Serine (R00945, EC 2.1.2.1). Catalysed by glycine hydroxymethyltransferase: TM1040_1579.
L-Serine + Glyoxylate <=> Hydroxypyruvate + Glycine (R00588, EC 2.6.1.45). Catalysed by alanine-glyoxylate transaminase / serine-glyoxylate transaminase / serine-pyruvate transaminase: TM1040_1983, TM1040_2699.
Hydroxypyruvate <=> D-Glycerate. D-Glycerate + NAD+ <=> Hydroxypyruvate + NADH + H+ (R01388, EC 1.1.1.26, 1.1.1.81). Catalysed by glyoxylate reductase: TM1040_0480; glyoxylate/hydroxypyruvate reductase: TM1040_0466.
Hydroxypyruvate <=> D-Glycerate. D-Glycerate + NADP+ <=> Hydroxypyruvate + NADPH + H+ (R01392, EC 1.1.1.79, 1.1.1.81). Catalysed by glyoxylate/hydroxypyruvate reductase: TM1040_0466.
Glycine <=> Ammonia. Glycine + Tetrahydrofolate + NAD+ <=> 5,10-Methylenetetrahydrofolate + Ammonia + CO2 + NADH + H+ (R01221, EC 1.4.1.27). Catalysed by glycine cleavage system P protein (glycine dehydrogenase): gcvP (TM1040_2391); dihydrolipoyl dehydrogenase: TM1040_1096, TM1040_2775, TM1040_3504; glycine cleavage system T protein (aminomethyltransferase): TM1040_2393; glycine cleavage system H protein: TM1040_2392.
Demethylmenaquinol <=> Menaquinol. Demethylmenaquinol + S-Adenosyl-L-methionine <=> Menaquinol + S-Adenosyl-L-homocysteine (R09736, EC 2.1.1.163). Catalysed by demethylmenaquinone methyltransferase / 2-methoxy-6-polyprenyl-1,4-benzoquinol methylase: TM1040_3028.
D-Fructose 6-phosphate <=> D-Mannose 6-phosphate. D-Mannose 6-phosphate <=> D-Fructose 6-phosphate (R00772, EC 5.3.1.8). Catalysed by mannose-1-phosphate guanylyltransferase / mannose-6-phosphate isomerase: TM1040_0959, TM1040_3778.
D-Mannose 6-phosphate <=> D-Mannose 1-phosphate (R01818, EC 5.4.2.8). Catalysed by phosphomannomutase / phosphoglucomutase: TM1040_0652.
D-Mannose 1-phosphate <=> GDP-mannose. GTP + D-Mannose 1-phosphate <=> Diphosphate + GDP-mannose (R00885, EC 2.7.7.13). Catalysed by mannose-1-phosphate guanylyltransferase / mannose-6-phosphate isomerase: TM1040_0959, TM1040_3778.
L-Galactose <=> L-Galactono-1,4-lactone. L-Galactose + NAD+ <=> L-Galactono-1,4-lactone + NADH + H+ (R07675, EC 1.1.1.122). Catalysed by D-threo-aldose 1-dehydrogenase: TM1040_3390.
Glycine <=> 5-Aminolevulinate. Succinyl-CoA + Glycine <=> 5-Aminolevulinate + CoA + CO2 (R00830, EC 2.3.1.37). Catalysed by 5-aminolevulinate synthase: TM1040_0860.
Uroporphyrinogen III <=> Precorrin 2. 2 S-Adenosyl-L-methionine + Uroporphyrinogen III <=> 2 S-Adenosyl-L-homocysteine + Precorrin 2 (R03194, EC 2.1.1.107). Catalysed by uroporphyrin-III C-methyltransferase: TM1040_1756, TM1040_2220.
Anthranilate <=> Anthraniloyl-CoA. ATP + Anthranilate + CoA <=> AMP + Diphosphate + Anthraniloyl-CoA (R00982, EC 6.2.1.32). Catalysed by 2-aminobenzoate-CoA ligase: TM1040_2238.
Anthraniloyl-CoA <=> 2-Methylquinolin-4-ol. Anthraniloyl-CoA + 2 Malonyl-CoA <=> 2-Methylquinolin-4-ol + 3 CO2 + 3 CoA (R12049, EC 2.3.1.-). Catalysed by acyl carrier protein: TM1040_1052, TM1040_1220.
Indoleglycerol phosphate <=> Indole. Indoleglycerol phosphate <=> Indole + D-Glyceraldehyde 3-phosphate (R02340, EC 4.2.1.20). Catalysed by tryptophan synthase alpha chain: TM1040_0222; tryptophan synthase beta chain: TM1040_0206.
L-Methionine <=> S-Adenosyl-L-methionine. Orthophosphate + Diphosphate + S-Adenosyl-L-methionine <=> ATP + L-Methionine + H2O (R00177, EC 2.5.1.6). Catalysed by S-adenosylmethionine synthetase: TM1040_0193.
L-Tryptophan <=> Tryptamine. L-Tryptophan <=> Tryptamine + CO2 (R00685, EC 4.1.1.105, 4.1.1.28). Catalysed by aromatic-L-amino-acid/L-tryptophan decarboxylase: TM1040_3466.
L-Arogenate <=> L-Tyrosine. L-Arogenate + NAD+ <=> L-Tyrosine + CO2 + NADH + H+ (R00732, EC 1.3.1.43). Catalysed by cyclohexadieny/prephenate dehydrogenase: TM1040_2100.
L-Arogenate <=> L-Phenylalanine. L-Arogenate <=> L-Phenylalanine + H2O + CO2 (R00691, EC 4.2.1.51). Catalysed by prephenate dehydratase: TM1040_2554.
L-Glutamate + L-Cysteine => gamma-L-Glutamyl-L-cysteine. ATP + L-Glutamate + L-Cysteine <=> ADP + Orthophosphate + gamma-L-Glutamyl-L-cysteine (R00894, EC 6.3.2.2). Catalysed by glutamate---cysteine ligase: TM1040_3076.
trans,trans-Farnesyl diphosphate <=> di-trans,poly-cis-Undecaprenyl diphosphate. trans,trans-Farnesyl diphosphate + 8 Isopentenyl diphosphate <=> di-trans,poly-cis-Undecaprenyl diphosphate + 8 Diphosphate (R06447, EC 2.5.1.31). Catalysed by undecaprenyl diphosphate synthase: TM1040_1412.
trans,trans-Farnesyl diphosphate <=> all-trans-Octaprenyl diphosphate. trans,trans-Farnesyl diphosphate + 5 Isopentenyl diphosphate <=> all-trans-Octaprenyl diphosphate + 5 Diphosphate (R09248, EC 2.5.1.90). Catalysed by octaprenyl-diphosphate synthase: TM1040_3742.
Acyl-carrier protein + Malonyl-CoA <=> Malonyl-[acyl-carrier protein]. Malonyl-CoA + Acyl-carrier protein <=> CoA + Malonyl-[acyl-carrier protein] (R01626, EC 2.3.1.39). Catalysed by [acyl-carrier-protein] S-malonyltransferase: TM1040_1050.
Acetyl-CoA <=> Malonyl-CoA. ATP + Acetyl-CoA + HCO3- <=> ADP + Orthophosphate + Malonyl-CoA (R00742, EC 6.4.1.2). Catalysed by acetyl-CoA carboxylase, biotin carboxylase subunit: TM1040_1518, TM1040_3257; acetyl-CoA carboxylase carboxyl transferase subunit alpha: TM1040_3160; acetyl-CoA carboxylase carboxyl transferase subunit beta: TM1040_2676; acetyl-CoA carboxylase biotin carboxyl carrier protein: TM1040_1517, TM1040_3258.
Acetaldehyde <=> Acetate. Acetaldehyde + NAD+ + H2O <=> Acetate + NADH + H+ (R00710, EC 1.2.1.3). Catalysed by aldehyde dehydrogenase (NAD+): TM1040_0074, TM1040_0096, TM1040_0847, TM1040_3321.
Acetate <=> Acetyl-CoA. ATP + Acetate + CoA <=> AMP + Diphosphate + Acetyl-CoA (R00235, EC 6.2.1.1). Catalysed by acetyl-CoA synthetase: TM1040_0735, TM1040_1489.
Propanoyl-CoA + Acetyl-CoA <=> 2-Methylacetoacetyl-CoA. Propanoyl-CoA + Acetyl-CoA <=> CoA + 2-Methylacetoacetyl-CoA (R00927, EC 2.3.1.16). Catalysed by acetyl-CoA acyltransferase: TM1040_0361.
cis-beta-D-Glucosyl-2-hydroxycinnamate <=> cis-2-Hydroxycinnamate. cis-beta-D-Glucosyl-2-hydroxycinnamate + H2O <=> cis-2-Hydroxycinnamate + D-Glucose (R04998, EC 3.2.1.21). Catalysed by beta-glucosidase: TM1040_3309.
Acetaldehyde <=> Acetate. Acetaldehyde + NADP+ + H2O <=> Acetate + NADPH + H+ (R00711, EC 1.2.1.-). Catalysed by aldehyde dehydrogenase: TM1040_3621.
Malonyl-CoA <=> Dodecanoyl-[acyl-carrier protein]. Malonyl-CoA + Acetyl-CoA <=> Dodecanoyl-[acyl-carrier protein] (R11671). Catalysed by 3-oxoacyl-[acyl-carrier protein] reductase: TM1040_1004, TM1040_1051, TM1040_1803; enoyl-[acyl-carrier protein] reductase I: TM1040_0180, TM1040_1147; [acyl-carrier-protein] S-malonyltransferase: TM1040_1050.
